# Carbon metabolism - Pongo pygmaeus (Bornean orangutan)
KEGG pathway ppyg01200
Organism: Pongo pygmaeus (Bornean orangutan) (Eukaryotes > Animals > Mammals > Primates)
Derived from the reference map by orthology, which does not show that the pathway is active here.
Class: Pathway map

Pentose phosphate pathway (Pentose phosphate cycle) (module M00004, complete in this genome)
(1) beta-D-Glucose 6-phosphate => D-Glucono-1,5-lactone 6-phosphate. beta-D-Glucose 6-phosphate + NADP+ <=> D-Glucono-1,5-lactone 6-phosphate + NADPH + H+ (R02736, EC 1.1.1.363, 1.1.1.49). Catalysed by glucose-6-phosphate 1-dehydrogenase: G6PD (129023797); hexose-6-phosphate dehydrogenase: H6PD (129008374). Alternatively: beta-D-Glucose 6-phosphate + NAD+ <=> D-Glucono-1,5-lactone 6-phosphate + NADH + H+ (R10907, EC 1.1.1.363). Catalysed by glucose-6-phosphate 1-dehydrogenase: G6PD.
(2) D-Glucono-1,5-lactone 6-phosphate => 6-Phospho-D-gluconate. D-Glucono-1,5-lactone 6-phosphate + H2O <=> 6-Phospho-D-gluconate (R02035, EC 3.1.1.31). Catalysed by 6-phosphogluconolactonase: PGLS (129020963); hexose-6-phosphate dehydrogenase: H6PD.
(3) 6-Phospho-D-gluconate => D-Ribulose 5-phosphate. 6-Phospho-D-gluconate + NADP+ <=> D-Ribulose 5-phosphate + CO2 + NADPH + H+ (R01528, EC 1.1.1.44). Catalysed by 6-phosphogluconate dehydrogenase: PGD (129008157). Alternatively: 6-Phospho-D-gluconate + NAD+ <=> D-Ribulose 5-phosphate + CO2 + NADH + H+ (R10221, EC 1.1.1.343). Catalysed by 6-phosphogluconate dehydrogenase: PGD.
(4) D-Ribulose 5-phosphate <=> D-Xylulose 5-phosphate (R01529, EC 5.1.3.1). Catalysed by ribulose-phosphate 3-epimerase: RPEL1 (129006770), 129011604, RPE (129031214).
(5) From the product of step 3: D-Ribulose 5-phosphate <=> D-Ribose 5-phosphate. D-Ribose 5-phosphate <=> D-Ribulose 5-phosphate (R01056, EC 5.3.1.6). Catalysed by ribose 5-phosphate isomerase A: RPIA (129025031).
(6) D-Ribose 5-phosphate + D-Xylulose 5-phosphate <=> Sedoheptulose 7-phosphate + D-Glyceraldehyde 3-phosphate. Sedoheptulose 7-phosphate + D-Glyceraldehyde 3-phosphate <=> D-Ribose 5-phosphate + D-Xylulose 5-phosphate (R01641, EC 2.2.1.1). Catalysed by transketolase: TKTL1 (129024453), TKT (129034253), TKTL2 (129035032).
(7) Sedoheptulose 7-phosphate + D-Glyceraldehyde 3-phosphate <=> D-Erythrose 4-phosphate + D-Fructose 6-phosphate (R08575, EC 2.2.1.2). Catalysed by transaldolase: TALDO1 (129008163).
(8) D-Erythrose 4-phosphate + D-Xylulose 5-phosphate <=> D-Fructose 6-phosphate + D-Glyceraldehyde 3-phosphate. D-Fructose 6-phosphate + D-Glyceraldehyde 3-phosphate <=> D-Erythrose 4-phosphate + D-Xylulose 5-phosphate (R01067, EC 2.2.1.1). Catalysed by transketolase: TKTL1, TKT, TKTL2.
(9) D-Fructose 6-phosphate <=> alpha-D-Glucose 6-phosphate. alpha-D-Glucose 6-phosphate <=> D-Fructose 6-phosphate (R13199, EC 5.3.1.9). Catalysed by glucose-6-phosphate isomerase: GPI (129019721).
(10) alpha-D-Glucose 6-phosphate <=> beta-D-Glucose 6-phosphate (R02739, EC 5.3.1.9). Catalysed by glucose-6-phosphate isomerase: GPI.

Glycolysis (Embden-Meyerhof pathway), glucose => pyruvate (module M00001, complete in this genome)
(1) alpha-D-Glucose => alpha-D-Glucose 6-phosphate. ATP + alpha-D-Glucose <=> ADP + alpha-D-Glucose 6-phosphate (R01786, EC 2.7.1.1, 2.7.1.2). Catalysed by hexokinase: HK1 (129006684), HKDC1 (129006686), 129024134, HK2 (129030047), HK3 (129037450); glucokinase: GCK (129040338). Alternatively: alpha-D-Glucose + ADP <=> alpha-D-Glucose 6-phosphate + AMP (R09085, EC 2.7.1.147). Catalysed by ADP-dependent glucokinase: ADPGK (129014294).
(2) alpha-D-Glucose 6-phosphate <=> D-Fructose 6-phosphate. Reaction R13199 (GPI), as in step 9 of module M00004.
(3) D-Fructose 6-phosphate => D-Fructose 1,6-bisphosphate. ATP + D-Fructose 6-phosphate <=> ADP + D-Fructose 1,6-bisphosphate (R00756, EC 2.7.1.11). Catalysed by 6-phosphofructokinase 1: PFKP (129006799), PFKM (129009697), PFKL (129022282).
(4) D-Fructose 1,6-bisphosphate <=> Glycerone phosphate + D-Glyceraldehyde 3-phosphate (R01068, EC 4.1.2.13). Catalysed by fructose-bisphosphate aldolase, class I: ALDOA (129015855), ALDOC (129017858), ALDOB (129043430).
(5) Glycerone phosphate <=> D-Glyceraldehyde 3-phosphate. D-Glyceraldehyde 3-phosphate <=> Glycerone phosphate (R01015, EC 5.3.1.1). Catalysed by triosephosphate isomerase (TIM): TPI1 (129010355).
(6) D-Glyceraldehyde 3-phosphate <=> 3-Phospho-D-glyceroyl phosphate. D-Glyceraldehyde 3-phosphate + Orthophosphate + NAD+ <=> 3-Phospho-D-glyceroyl phosphate + NADH + H+ (R01061, EC 1.2.1.12). Catalysed by glyceraldehyde 3-phosphate dehydrogenase (phosphorylating): GAPDH (129010333).
(7) 3-Phospho-D-glyceroyl phosphate <=> 3-Phospho-D-glycerate. ATP + 3-Phospho-D-glycerate <=> ADP + 3-Phospho-D-glyceroyl phosphate (R01512, EC 2.7.2.3). Catalysed by phosphoglycerate kinase: PGK1 (129024311), PGK2 (129038204).
(8) 3-Phospho-D-glycerate <=> 2-Phospho-D-glycerate. 2-Phospho-D-glycerate <=> 3-Phospho-D-glycerate (R01518, EC 5.4.2.11). Catalysed by 2,3-bisphosphoglycerate-dependent phosphoglycerate mutase: PGAM1 (129006113), 129008055, PGAM2 (129040345), 129044569.
(9) 2-Phospho-D-glycerate <=> Phosphoenolpyruvate. 2-Phospho-D-glycerate <=> Phosphoenolpyruvate + H2O (R00658, EC 4.2.1.11). Catalysed by enolase 1/2/3: ENO1 (129008525), ENO2 (129010360), ENO3 (129018128); enolase 4: ENO4 (129006345).
(10) Phosphoenolpyruvate => Pyruvate. ATP + Pyruvate <=> ADP + Phosphoenolpyruvate (R00200, EC 2.7.1.40). Catalysed by pyruvate kinase: PKM (129014281); pyruvate kinase isozymes R/L: PKLR (129017990).

Citrate cycle (TCA cycle, Krebs cycle) (module M00009, complete in this genome)
(1) Acetyl-CoA + Oxaloacetate <=> Citrate. Citrate + CoA <=> Acetyl-CoA + H2O + Oxaloacetate (R00351, EC 2.3.3.1). Catalysed by citrate synthase: CS (129010789).
(2) Citrate => Isocitrate. Citrate <=> cis-Aconitate + H2O (R01325, EC 4.2.1.3). Catalysed by aconitate hydratase: ACO2 (129023306), ACO1 (129044713). Then: Isocitrate <=> cis-Aconitate + H2O (R01900, EC 4.2.1.3). Catalysed by aconitate hydratase: ACO2, ACO1. Alternatively: Citrate <=> Isocitrate (R01324, EC 4.2.1.3). Catalysed by aconitate hydratase: ACO2, ACO1.
(3) Isocitrate => 2-Oxoglutarate. Isocitrate + NADP+ <=> Oxalosuccinate + NADPH + H+ (R01899, EC 1.1.1.42). Catalysed by isocitrate dehydrogenase: 129009890, IDH2 (129013747), IDH1 (129031684). Then: Oxalosuccinate <=> 2-Oxoglutarate + CO2 (R00268, EC 1.1.1.42). Catalysed by isocitrate dehydrogenase: 129009890, IDH2, IDH1. Alternatively: Isocitrate + NADP+ <=> 2-Oxoglutarate + CO2 + NADPH + H+ (R00267, EC 1.1.1.42). Catalysed by isocitrate dehydrogenase: 129009890, IDH2, IDH1. Alternatively: Isocitrate + NAD+ <=> 2-Oxoglutarate + CO2 + NADH + H+ (R00709, EC 1.1.1.41). Catalysed by isocitrate dehydrogenase (NAD+): IDH3A (129013991), IDH3B (129021371), IDH3G (129024319).
(4) 2-Oxoglutarate + Enzyme N6-(lipoyl)lysine => [Dihydrolipoyllysine-residue succinyltransferase] S-succinyldihydrolipoyllysine. 2-Oxoglutarate + Thiamin diphosphate <=> 3-Carboxy-1-hydroxypropyl-ThPP + CO2 (R00621, EC 1.2.4.2). Catalysed by 2-oxoglutarate dehydrogenase E1 component: OGDHL (129006239), OGDH (129040327). Then: 3-Carboxy-1-hydroxypropyl-ThPP + Enzyme N6-(lipoyl)lysine <=> [Dihydrolipoyllysine-residue succinyltransferase] S-succinyldihydrolipoyllysine + Thiamin diphosphate (R03316, EC 1.2.4.2). Catalysed by 2-oxoglutarate dehydrogenase E1 component: OGDHL, OGDH. Alternatively: 2-Oxoglutarate + Enzyme N6-(lipoyl)lysine <=> [Dihydrolipoyllysine-residue succinyltransferase] S-succinyldihydrolipoyllysine + CO2 (R01700, EC 1.2.4.2). Catalysed by 2-oxoglutarate dehydrogenase E1 component: OGDHL, OGDH.
(5) [Dihydrolipoyllysine-residue succinyltransferase] S-succinyldihydrolipoyllysine => Succinyl-CoA + Enzyme N6-(dihydrolipoyl)lysine. Succinyl-CoA + Enzyme N6-(dihydrolipoyl)lysine <=> CoA + [Dihydrolipoyllysine-residue succinyltransferase] S-succinyldihydrolipoyllysine (R02570, EC 2.3.1.61). Catalysed by 2-oxoglutarate dehydrogenase E2 component (dihydrolipoamide succinyltransferase): DLST (129012602).
(6) Enzyme N6-(dihydrolipoyl)lysine => Enzyme N6-(lipoyl)lysine. Enzyme N6-(dihydrolipoyl)lysine + NAD+ <=> Enzyme N6-(lipoyl)lysine + NADH + H+ (R07618, EC 1.8.1.4). Catalysed by dihydrolipoyl dehydrogenase: DLD (129040177).
(7) Succinyl-CoA <=> Succinate. GTP + Succinate + CoA <=> GDP + Orthophosphate + Succinyl-CoA (R00432, EC 6.2.1.4). Catalysed by succinyl-CoA synthetase alpha subunit: SUCLG1 (129030082); succinyl-CoA synthetase beta subunit: 129009812, SUCLA2 (129011919), SUCLG2 (129032826). Alternatively: ITP + Succinate + CoA <=> IDP + Orthophosphate + Succinyl-CoA (R00727, EC 6.2.1.4). Catalysed by succinyl-CoA synthetase alpha subunit: SUCLG1; succinyl-CoA synthetase beta subunit: 129009812, SUCLA2, SUCLG2.
(8) Succinate <=> Fumarate. Quinone + Succinate <=> Hydroquinone + Fumarate (R02164, EC 1.3.5.1). Catalysed by succinate dehydrogenase (ubiquinone) flavoprotein subunit: 129032719, 129033000, 129033011, SDHA (129036508); succinate dehydrogenase (ubiquinone) iron-sulfur subunit: SDHB (129006423); succinate dehydrogenase (ubiquinone) cytochrome b560 subunit: SDHC (129044132); succinate dehydrogenase (ubiquinone) membrane anchor subunit: SDHD (129008258).
(9) Fumarate <=> (S)-Malate. (S)-Malate <=> Fumarate + H2O (R01082, EC 4.2.1.2). Catalysed by fumarate hydratase, class II: FH (129012772).
(10) (S)-Malate <=> Oxaloacetate. (S)-Malate + NAD+ <=> Oxaloacetate + NADH + H+ (R00342, EC 1.1.1.37). Catalysed by malate dehydrogenase: MDH1 (129030153); malate dehydrogenase: MDH2 (129041194).

Glycine cleavage system (module M00621, complete in this genome)
(1) Glycine + Lipoylprotein <=> [Protein]-S8-aminomethyldihydrolipoyllysine + CO2 (R03425, EC 1.4.4.2). Catalysed by glycine cleavage system P protein (glycine dehydrogenase): GLDC (129044493), 134739415.
(2) [Protein]-S8-aminomethyldihydrolipoyllysine + Tetrahydrofolate <=> Dihydrolipoylprotein + 5,10-Methylenetetrahydrofolate + Ammonia (R04125, EC 2.1.2.10). Catalysed by glycine cleavage system T protein (aminomethyltransferase): AMT (129033346).
(3) Dihydrolipoylprotein => Lipoylprotein. Dihydrolipoylprotein + NAD+ <=> Lipoylprotein + NADH + H+ (R03815, EC 1.8.1.4). Catalysed by dihydrolipoyl dehydrogenase: DLD.
(4) From the substrate of step 2: Glycine + Tetrahydrofolate => Ammonia + 5,10-Methylenetetrahydrofolate. Glycine + Tetrahydrofolate + NAD+ <=> 5,10-Methylenetetrahydrofolate + Ammonia + CO2 + NADH + H+ (R01221, EC 1.4.1.27). Catalysed by glycine cleavage system P protein (glycine dehydrogenase): GLDC, 134739415; dihydrolipoyl dehydrogenase: DLD; glycine cleavage system T protein (aminomethyltransferase): AMT; glycine cleavage system H protein: GCSH (129015011).

Serine biosynthesis, glycerate-3P => serine (module M00020, complete in this genome)
(1) 3-Phospho-D-glycerate => 3-Phosphonooxypyruvate. 3-Phospho-D-glycerate + NAD+ <=> 3-Phosphonooxypyruvate + NADH + H+ (R01513, EC 1.1.1.95). Catalysed by D-3-phosphoglycerate dehydrogenase / 2-oxoglutarate reductase: PHGDH (129015859).
(2) 3-Phosphonooxypyruvate => O-Phospho-L-serine. O-Phospho-L-serine + 2-Oxoglutarate <=> 3-Phosphonooxypyruvate + L-Glutamate (R04173, EC 2.6.1.52). Catalysed by phosphoserine aminotransferase: 129032950, 129043923, PSAT1 (129044244).
(3) O-Phospho-L-serine => L-Serine. O-Phospho-L-serine + H2O <=> L-Serine + Orthophosphate (R00582, EC 3.1.3.3). Catalysed by phosphoserine phosphatase: 129040461, PSPH (129040755), 129040765.

Propanoyl-CoA metabolism, propanoyl-CoA => succinyl-CoA (module M00741, complete in this genome)
(1) Propanoyl-CoA => (S)-Methylmalonyl-CoA. ATP + Propanoyl-CoA + HCO3- <=> ADP + Orthophosphate + (S)-Methylmalonyl-CoA (R01859, EC 6.4.1.3). Catalysed by propionyl-CoA carboxylase alpha subunit: PCCA (129011166); propionyl-CoA carboxylase beta subunit: PCCB (129033670).
(2) (S)-Methylmalonyl-CoA => (R)-Methylmalonyl-CoA. (R)-Methylmalonyl-CoA <=> (S)-Methylmalonyl-CoA (R02765, EC 5.1.99.1). Catalysed by methylmalonyl-CoA/ethylmalonyl-CoA epimerase: 129014590, MCEE (129030270).
(3) (R)-Methylmalonyl-CoA <=> Succinyl-CoA (R00833, EC 5.4.99.2). Catalysed by methylmalonyl-CoA mutase: MMUT (129038582).

Reductive pentose phosphate cycle (Calvin cycle) (module M00165, partly present)
(1) CO2 + D-Ribulose 1,5-bisphosphate => 3-Phospho-D-glycerate. Reaction R00024. No gene is listed for this step.
(2) 3-Phospho-D-glycerate <=> 3-Phospho-D-glyceroyl phosphate. Reaction R01512 (PGK1, PGK2), as in step 7 of module M00001.
(3) 3-Phospho-D-glyceroyl phosphate <=> D-Glyceraldehyde 3-phosphate. Reaction R01061 (GAPDH), as in step 6 of module M00001.
(4) D-Glyceraldehyde 3-phosphate <=> Glycerone phosphate. Reaction R01015 (TPI1), as in step 5 of module M00001.
(5) D-Glyceraldehyde 3-phosphate + Glycerone phosphate <=> D-Fructose 1,6-bisphosphate. Reaction R01068 (ALDOA, ALDOC, ALDOB), as in step 4 of module M00001.
(6) D-Fructose 1,6-bisphosphate => D-Fructose 6-phosphate. D-Fructose 1,6-bisphosphate + H2O <=> D-Fructose 6-phosphate + Orthophosphate (R00762, EC 3.1.3.11). Catalysed by fructose-1,6-bisphosphatase I: 129043500, FBP2 (129043713), FBP1 (129044371).
(7) D-Fructose 6-phosphate + D-Glyceraldehyde 3-phosphate <=> D-Erythrose 4-phosphate + D-Xylulose 5-phosphate. Reaction R01067 (TKTL1, TKT, TKTL2), as in step 8 of module M00004.
(8) D-Erythrose 4-phosphate + Glycerone phosphate => Sedoheptulose 1,7-bisphosphate. Sedoheptulose 1,7-bisphosphate <=> Glycerone phosphate + D-Erythrose 4-phosphate (R01829, EC 4.1.2.13). Catalysed by fructose-bisphosphate aldolase, class I: ALDOA, ALDOC, ALDOB.
(9) From the product of step 7: D-Erythrose 4-phosphate + D-Fructose 6-phosphate <=> Sedoheptulose 7-phosphate + D-Glyceraldehyde 3-phosphate. Reaction R08575 (TALDO1), as in step 7 of module M00004.
(10) From the product of step 8: Sedoheptulose 1,7-bisphosphate => Sedoheptulose 7-phosphate. Reaction R01845. No gene is listed for this step.
(11) Sedoheptulose 7-phosphate + D-Glyceraldehyde 3-phosphate <=> D-Ribose 5-phosphate + D-Xylulose 5-phosphate. Reaction R01641 (TKTL1, TKT, TKTL2), as in step 6 of module M00004.
(12) D-Ribose 5-phosphate <=> D-Ribulose 5-phosphate. Reaction R01056 (RPIA), as in step 5 of module M00004.
(13) From the product of step 11: D-Xylulose 5-phosphate <=> D-Ribulose 5-phosphate. Reaction R01529 (RPEL1, 129011604, RPE), as in step 4 of module M00004.
(14) D-Ribulose 5-phosphate => D-Ribulose 1,5-bisphosphate. Reaction R01523. No gene is listed for this step.

Photorespiration (module M00532, partly present)
(1) D-Ribulose 1,5-bisphosphate => 2-Phosphoglycolate + 3-Phospho-D-glycerate. Reaction R03140. No gene is listed for this step.
(2) 2-Phosphoglycolate => Glycolate. 2-Phosphoglycolate + H2O <=> Glycolate + Orthophosphate (R01334, EC 3.1.3.18). Catalysed by phosphoglycolate phosphatase: PGP (129015978).
(3) Glycolate + Oxygen <=> Glyoxylate + Hydrogen peroxide (R00475, EC 1.1.3.15). Catalysed by (S)-2-hydroxy-acid oxidase: HAO2 (129015927), HAO1 (129021789).
(4) Hydrogen peroxide => Oxygen. 2 Hydrogen peroxide <=> Oxygen + 2 H2O (R00009, EC 1.11.1.6). Catalysed by catalase: CAT (129008154).
(5) From the product of step 3: Glyoxylate + L-Glutamate => 2-Oxoglutarate + Glycine. Glycine + 2-Oxoglutarate <=> Glyoxylate + L-Glutamate (R00372, EC 2.6.1.44). Catalysed by alanine-glyoxylate transaminase / (R)-3-amino-2-methylpropionate-pyruvate transaminase: AGXT2 (129036092); alanine-glyoxylate transaminase / serine-glyoxylate transaminase / serine-pyruvate transaminase: AGXT (129032052).
* Alternative to step 5: Glyoxylate => Glycine. L-Alanine + Glyoxylate <=> Pyruvate + Glycine (R00369, EC 2.6.1.44). Catalysed by alanine-glyoxylate transaminase / (R)-3-amino-2-methylpropionate-pyruvate transaminase: AGXT2; alanine-glyoxylate transaminase / serine-glyoxylate transaminase / serine-pyruvate transaminase: AGXT.
(6) Glycine => L-Serine. 5,10-Methylenetetrahydrofolate + Glycine + H2O <=> Tetrahydrofolate + L-Serine (R00945, EC 2.1.2.1). Catalysed by glycine hydroxymethyltransferase: SHMT2 (129010953), SHMT1 (129018034).
(7) L-Serine + Glyoxylate <=> Hydroxypyruvate + Glycine (R00588, EC 2.6.1.45). Catalysed by alanine-glyoxylate transaminase / serine-glyoxylate transaminase / serine-pyruvate transaminase: AGXT.
(8) Hydroxypyruvate => D-Glycerate. Reaction R01388 or R01392. No gene is listed for this step.
(9) D-Glycerate => 3-Phospho-D-glycerate. Reaction R01514. No gene is listed for this step.
(10) From the product of step 7: Glycine => Ammonia. Reaction R01221 (GLDC, 134739415, DLD, AMT, GCSH), as in step 4 of module M00621.

Malonate semialdehyde pathway, propanoyl-CoA => acetyl-CoA (module M00013, partly present)
(1) Propanoyl-CoA => Propenoyl-CoA. Electron-transferring flavoprotein + Propanoyl-CoA <=> Reduced electron-transferring flavoprotein + Propenoyl-CoA (R04432, EC 1.3.8.1). Catalysed by butyryl-CoA dehydrogenase: ACADS (129009474). Alternatively: Propanoyl-CoA + Oxygen <=> Propenoyl-CoA + Hydrogen peroxide (R12356, EC 1.3.3.6). Catalysed by acyl-CoA oxidase: ACOX1 (129016969), ACOX3 (129035138).
(2) Propenoyl-CoA => 3-Hydroxypropionyl-CoA. 3-Hydroxypropionyl-CoA <=> Propenoyl-CoA + H2O (R03045, EC 4.2.1.17). Catalysed by enoyl-CoA hydratase: ECHS1 (129006028).
(3) 3-Hydroxypropionyl-CoA => 3-Hydroxypropanoate. 3-Hydroxypropanoate + CoA <=> 3-Hydroxypropionyl-CoA + H2O (R03158, EC 3.1.2.4). Catalysed by 3-hydroxyisobutyryl-CoA hydrolase: HIBCH (129031084).
(4) 3-Hydroxypropanoate => 3-Oxopropanoate. Reaction R01608. No gene is listed for this step.
(5) 3-Oxopropanoate => Acetyl-CoA. 3-Oxopropanoate + CoA + NAD+ <=> Acetyl-CoA + CO2 + NADH + H+ (R00705, EC 1.2.1.18, 1.2.1.27). Catalysed by malonate-semialdehyde dehydrogenase (acetylating) / methylmalonate-semialdehyde dehydrogenase: ALDH6A1 (129012265). Alternatively: 3-Oxopropanoate + CoA + NADP+ <=> Acetyl-CoA + CO2 + NADPH + H+ (R00706, EC 1.2.1.18). Catalysed by malonate-semialdehyde dehydrogenase (acetylating) / methylmalonate-semialdehyde dehydrogenase: ALDH6A1.

C4-dicarboxylic acid cycle, NAD - malic enzyme type (module M00171, partly present)
(1) Phosphoenolpyruvate => Oxaloacetate. Reaction R00345. No gene is listed for this step.
(2) Oxaloacetate <=> L-Aspartate. L-Aspartate + 2-Oxoglutarate <=> Oxaloacetate + L-Glutamate (R00355, EC 2.6.1.1). Catalysed by aspartate aminotransferase, cytoplasmic: GOT1L1 (129042493), GOT1 (129045246); aspartate aminotransferase, mitochondrial: GOT2 (129015268).
(3) L-Aspartate <=> Oxaloacetate. Reaction R00355 (GOT1L1, GOT1, GOT2), as in step 2 of module M00171.
(4) Oxaloacetate <=> (S)-Malate. Reaction R00342 (MDH1, MDH2), as in step 10 of module M00009.
(5) (S)-Malate <=> Pyruvate. (S)-Malate + NAD+ <=> Pyruvate + CO2 + NADH + H+ (R00214, EC 1.1.1.38). Catalysed by malate dehydrogenase (oxaloacetate-decarboxylating): ME2 (129018847).
(6) Pyruvate <=> L-Alanine. L-Alanine + 2-Oxoglutarate <=> Pyruvate + L-Glutamate (R00258, EC 2.6.1.2). Catalysed by alanine transaminase: GPT2 (129015254), GPT (129042965).
(7) L-Alanine <=> Pyruvate. Reaction R00258 (GPT2, GPT), as in step 6 of module M00171.
(8) Pyruvate => Phosphoenolpyruvate. Reaction R00206. No gene is listed for this step.

Further reactions
* Crotonoyl-CoA <=> (S)-3-Hydroxybutanoyl-CoA. (S)-3-Hydroxybutanoyl-CoA <=> Crotonoyl-CoA + H2O (R03026, EC 4.2.1.17). Catalysed by enoyl-CoA hydratase: ECHS1.
* Acetoacetyl-CoA <=> Acetyl-CoA. 2 Acetyl-CoA <=> CoA + Acetoacetyl-CoA (R00238, EC 2.3.1.9). Catalysed by acetyl-CoA C-acetyltransferase: ACAT1 (129008965), ACAT2 (129038835).
* (2S)-Ethylmalonyl-CoA <=> (2R)-Ethylmalonyl-CoA (R09979, EC 5.1.99.1). Catalysed by methylmalonyl-CoA/ethylmalonyl-CoA epimerase: 129014590, MCEE.
* Pyruvate => Oxaloacetate. ATP + Pyruvate + HCO3- <=> ADP + Orthophosphate + Oxaloacetate (R00344, EC 6.4.1.1). Catalysed by pyruvate carboxylase: PC (129009059).
* D-Glycerate => 2-Phospho-D-glycerate. D-Glycerate + ATP <=> 2-Phospho-D-glycerate + ADP (R08572, EC 2.7.1.165). Catalysed by glycerate 2-kinase: GLYCTK (129034171).
* Acetate => Acetyl-CoA. ATP + Acetate + CoA <=> AMP + Diphosphate + Acetyl-CoA (R00235, EC 6.2.1.1). Catalysed by acetyl-CoA synthetase: ACSS2 (129021414), ACSS1 (129021494).
* Glycerone => Glycerone phosphate. ATP + Glycerone <=> ADP + Glycerone phosphate (R01011, EC 2.7.1.29). Catalysed by triose/dihydroxyacetone kinase / FAD-AMP lyase (cyclizing): TKFC (129008926).
* (S)-Malate <=> Pyruvate + CO2. (S)-Malate + NADP+ <=> Pyruvate + CO2 + NADPH + H+ (R00216, EC 1.1.1.40). Catalysed by malate dehydrogenase (oxaloacetate-decarboxylating)(NADP+): ME3 (129007299), ME1 (129039236).
* D-Ribose 5-phosphate <=> 5-Phospho-alpha-D-ribose 1-diphosphate. ATP + D-Ribose 5-phosphate <=> AMP + 5-Phospho-alpha-D-ribose 1-diphosphate (R01049, EC 2.7.6.1). Catalysed by ribose-phosphate pyrophosphokinase: PRPS2 (129023865), PRPS1 (129025130), PRPS1L1 (129041341).
* 2-Oxoglutarate <=> L-Glutamate. L-Glutamate + NADP+ + H2O <=> 2-Oxoglutarate + Ammonia + NADPH + H+ (R00248, EC 1.4.1.3). Catalysed by glutamate dehydrogenase (NAD(P)+): GLUD1 (129006534), GLUD2 (129025450), 129025709, 129025861, 129025862, 129040674.
* Pyruvate => Acetyl-CoA. Pyruvate + CoA + NAD+ <=> Acetyl-CoA + CO2 + NADH + H+ (R00209, EC 1.2.1.104). Catalysed by pyruvate dehydrogenase E1 component subunit alpha: PDHA1 (129024644), PDHA2 (129035600); pyruvate dehydrogenase E1 component subunit beta: PDHB (129032451); dihydrolipoyl dehydrogenase: DLD; pyruvate dehydrogenase E2 component (dihydrolipoyllysine-residue acetyltransferase): DLAT (129008254).
* Butanoyl-CoA => Crotonoyl-CoA. Butanoyl-CoA + FAD <=> FADH2 + Crotonoyl-CoA (R01175, EC 1.3.3.6, 1.3.8.1). Catalysed by acyl-CoA oxidase: ACOX1, ACOX3; butyryl-CoA dehydrogenase: ACADS.
* 2-Oxoglutarate => Succinyl-CoA. 2-Oxoglutarate + CoA + NAD+ <=> Succinyl-CoA + CO2 + NADH + H+ (R08549, EC 1.2.1.105). Catalysed by 2-oxoglutarate dehydrogenase E1 component: OGDHL, OGDH; dihydrolipoyl dehydrogenase: DLD; 2-oxoglutarate dehydrogenase E2 component (dihydrolipoamide succinyltransferase): DLST.
* alpha-D-Glucose 6-phosphate <=> beta-D-Fructose 6-phosphate (R02740, EC 5.3.1.9). Catalysed by glucose-6-phosphate isomerase: GPI.
* L-Serine => Ammonia + Pyruvate. L-Serine <=> Pyruvate + Ammonia (R00220, EC 4.3.1.17, 4.3.1.19). Catalysed by L-serine/L-threonine ammonia-lyase: SDS (129010063), SDSL (129010064).
* Ammonia => Carbamoyl phosphate. 2 ATP + Ammonia + CO2 + H2O <=> 2 ADP + Orthophosphate + Carbamoyl phosphate (R00149, EC 6.3.4.16). Catalysed by carbamoyl-phosphate synthase (ammonia): CPS1 (129031297).
* D-Gluconic acid => 6-Phospho-D-gluconate. ATP + D-Gluconic acid <=> ADP + 6-Phospho-D-gluconate (R01737, EC 2.7.1.12). Catalysed by gluconokinase: IDNK (129044077).
* Formaldehyde => Formate. S-Formylglutathione + H2O <=> Formate + Glutathione (R00527, EC 3.1.2.12). Catalysed by S-formylglutathione hydrolase: ESD (129011551).
* Formaldehyde => Formate. S-(Hydroxymethyl)glutathione + NAD+ <=> S-Formylglutathione + NADH + H+ (R06983, EC 1.1.1.284). Catalysed by S-(hydroxymethyl)glutathione dehydrogenase / alcohol dehydrogenase: ADH5 (129035180), 129037903.
* D-Glucono-1,5-lactone => D-Gluconic acid. D-Glucono-1,5-lactone + H2O <=> D-Gluconic acid (R01519, EC 3.1.1.17). Catalysed by gluconolactonase: RGN (129024012).

Modules complete in this genome
* Serine biosynthesis, glycerate-3P => serine (M00020)
* Citrate cycle, first carbon oxidation, oxaloacetate => 2-oxoglutarate (M00010)
* Citrate cycle, second carbon oxidation, 2-oxoglutarate => oxaloacetate (M00011)
* Glycolysis, core module involving three-carbon compounds (M00002)
* Pentose phosphate pathway (Pentose phosphate cycle) (M00004)
* PRPP biosynthesis, ribose-5P => PRPP (M00005)
* Pentose phosphate pathway, oxidative phase, glucose-6P => ribulose-5P (M00006)
* Glycolysis (Embden-Meyerhof pathway), glucose => pyruvate (M00001)
* Pentose phosphate pathway, non-oxidative phase, fructose-6P => ribose-5P (M00007)
* Citrate cycle (TCA cycle, Krebs cycle) (M00009)
* Propanoyl-CoA metabolism, propanoyl-CoA => succinyl-CoA (M00741)
* Glycine cleavage system (M00621)
* Pyruvate oxidation, pyruvate => acetyl-CoA (M00307)
